Pathway: Degradation of aromatic compounds - Rhizobium lentis
KEGG pathway rln01220
Organism: Rhizobium lentis (Prokaryotes > Bacteria > Alphaproteobacteria > Rhizobium)
Genes are placed on KEGG's reference pathway by orthology. The organism may not use every step.
Class: Pathway map

Microorganisms are known to be capable of degrading diverse chemical substances including man-made chemicals in the environment that are mostly aromatic compounds. This diagram illustrates combination patterns of reaction modules for biodegradation of aromatic compounds, consisting of three main types of ring dihydroxylation modules, followed by meta- or ortho-cleavage modules, together with an optional preprocessing module for converting methyl group to carboxyl group on the aromatic ring.

## Catechol ortho-cleavage, catechol => 3-oxoadipate (module M00568, partly present)
(1) Catechol => cis,cis-Muconate. Catechol + Oxygen <=> cis,cis-Muconate (R00817, EC 1.13.11.1). Catalysed by catechol 1,2-dioxygenase: J0663_21005.
(2) cis,cis-Muconate => (S)-5-Oxo-2,5-dihydrofuran-2-acetate. Reaction R06989. No gene is listed for this step.
(3) (S)-5-Oxo-2,5-dihydrofuran-2-acetate => 2-Oxo-2,3-dihydrofuran-5-acetate. Reaction R06990. No gene is listed for this step.
(4) 2-Oxo-2,3-dihydrofuran-5-acetate => 3-Oxoadipate. 2-Oxo-2,3-dihydrofuran-5-acetate + H2O <=> 3-Oxoadipate (R02991, EC 3.1.1.24). Catalysed by 3-oxoadipate enol-lactonase: pcaD (J0663_28245).

## Further reactions
- Catechol => 2-Hydroxymuconate semialdehyde. Catechol + Oxygen <=> 2-Hydroxymuconate semialdehyde (R00816, EC 1.13.11.2). Catalysed by catechol 2,3-dioxygenase: J0663_14955.
- 4-Methylcatechol => 2-Hydroxy-5-methyl-cis,cis-muconic semialdehyde. 4-Methylcatechol + Oxygen <=> 2-Hydroxy-5-methyl-cis,cis-muconic semialdehyde (R05295, EC 1.13.11.2). Catalysed by catechol 2,3-dioxygenase: J0663_14955.
- trans-Cinnamate => cis-3-(3-Carboxyethenyl)-3,5-cyclohexadiene-1,2-diol. trans-Cinnamate + Oxygen + NADH + H+ <=> cis-3-(3-Carboxyethenyl)-3,5-cyclohexadiene-1,2-diol + NAD+ (R06783, EC 1.14.12.19). Catalysed by 3-phenylpropionate/trans-cinnamate dioxygenase ferredoxin reductase component: J0663_15635, J0663_25880, J0663_26740, J0663_30995; 3-phenylpropionate/trans-cinnamate dioxygenase ferredoxin component: J0663_00715, J0663_26735, J0663_31000.
- p-Tolualdehyde => Toluate. p-Tolualdehyde + NADP+ + H2O <=> Toluate + NADPH + H+ (R05289, EC 1.2.1.28). Catalysed by benzaldehyde dehydrogenase (NAD): J0663_14155.
- 2-Methylbenzaldehyde => o-Toluate. 2-Methylbenzaldehyde + NADP+ + H2O <=> o-Toluate + NADPH + H+ (R05663, EC 1.2.1.28). Catalysed by benzaldehyde dehydrogenase (NAD): J0663_14155.
- 3-Methylbenzaldehyde => m-Methylbenzoate. 3-Methylbenzaldehyde + NADP+ + H2O <=> m-Methylbenzoate + NADPH + H+ (R05664, EC 1.2.1.28). Catalysed by benzaldehyde dehydrogenase (NAD): J0663_14155.
- 5-Carboxymethyl-2-hydroxymuconate <=> 5-Carboxy-2-oxohept-3-enedioate (R04379, EC 5.3.3.10). Catalysed by 5-carboxymethyl-2-hydroxymuconate isomerase: J0663_20965.
- Benzaldehyde => Benzoate. Benzaldehyde + NAD+ + H2O <=> Benzoate + NADH + H+ (R01419, EC 1.2.1.28). Catalysed by benzaldehyde dehydrogenase (NAD): J0663_14155.
- 4-Methylcatechol => 3-Methyl-cis,cis-hexadienedioate. 4-Methylcatechol + Oxygen <=> 3-Methyl-cis,cis-hexadienedioate (R05299, EC 1.13.11.1). Catalysed by catechol 1,2-dioxygenase: J0663_21005.
- 3,4-Dihydroxybenzoate => 3-Carboxy-cis,cis-muconate. 3,4-Dihydroxybenzoate + Oxygen <=> 3-Carboxy-cis,cis-muconate (R01631, EC 1.13.11.3). Catalysed by protocatechuate 3,4-dioxygenase, alpha subunit: pcaG (J0663_28260); protocatechuate 3,4-dioxygenase, beta subunit: pcaH (J0663_28255).
- 3-Carboxy-cis,cis-muconate => 2-Carboxy-2,5-dihydro-5-oxofuran-2-acetate. 2-Carboxy-2,5-dihydro-5-oxofuran-2-acetate <=> 3-Carboxy-cis,cis-muconate (R03307, EC 5.5.1.2). Catalysed by 3-carboxy-cis,cis-muconate cycloisomerase: J0663_28265.
- 2-Carboxy-2,5-dihydro-5-oxofuran-2-acetate => 2-Oxo-2,3-dihydrofuran-5-acetate. 2-Carboxy-2,5-dihydro-5-oxofuran-2-acetate <=> 2-Oxo-2,3-dihydrofuran-5-acetate + CO2 (R03470, EC 4.1.1.44). Catalysed by 4-carboxymuconolactone decarboxylase: pcaC (J0663_28250).
- 4-Hydroxybenzoate => 3,4-Dihydroxybenzoate. 4-Hydroxybenzoate + Oxygen + NADPH + H+ <=> 3,4-Dihydroxybenzoate + NADP+ + H2O (R01298, EC 1.14.13.2). Catalysed by p-hydroxybenzoate 3-monooxygenase: pobA (J0663_05065).
- 2,3-Dihydroxytoluene => 2-Hydroxy-6-keto-2,4-heptadienoate. 2,3-Dihydroxytoluene + Oxygen <=> 2-Hydroxy-6-keto-2,4-heptadienoate (R04089, EC 1.13.11.2). Catalysed by catechol 2,3-dioxygenase: J0663_14955.
- 3-Hydroxybenzaldehyde => 3-Hydroxybenzoate. 3-Hydroxybenzaldehyde + NAD+ + H2O <=> 3-Hydroxybenzoate + NADH + H+ (R07667, EC 1.2.1.28). Catalysed by benzaldehyde dehydrogenase (NAD): J0663_14155.
- epsilon-Caprolactone => 6-Hydroxyhexanoic acid. epsilon-Caprolactone + H2O <=> 6-Hydroxyhexanoic acid (R03751, EC 3.1.1.17, 3.1.1.83). Catalysed by gluconolactonase: J0663_06465, J0663_24215, J0663_29235; epsilon-lactone hydrolase: J0663_02145.
- 3-Vinylcatechol => 2-Hydroxy-6-oxoocta-2,4,7-trienoate. 3-Vinylcatechol + Oxygen <=> 2-Hydroxy-6-oxoocta-2,4,7-trienoate (R05404, EC 1.13.11.2). Catalysed by catechol 2,3-dioxygenase: J0663_14955.
- 2,4-Dichlorophenol => 3,5-Dichlorocatechol. 2,4-Dichlorophenol + Oxygen + NADPH + H+ <=> 3,5-Dichlorocatechol + NADP+ + H2O (R03997, EC 1.14.13.20). Catalysed by 2,4-dichlorophenol 6-monooxygenase: J0663_26265.
- 2-Chloromaleylacetate => 2-Maleylacetate. 2-Chloromaleylacetate + NADH <=> 2-Maleylacetate + NAD+ + Cl- (R05355, EC 1.3.1.32). Catalysed by maleylacetate reductase: J0663_26295.
- 4-Chlorophenol => 4-Chlorocatechol. 4-Chlorophenol + Oxygen + NADPH + H+ <=> 4-Chlorocatechol + NADP+ + H2O (R05441, EC 1.14.13.20). Catalysed by 2,4-dichlorophenol 6-monooxygenase: J0663_26265.
- (4R,7R)-4-Isopropenyl-7-methyl-2-oxo-oxepanone => (3R)-6-Hydroxy-3-isopropenyl-heptanoate. (4R,7R)-4-Isopropenyl-7-methyl-2-oxo-oxepanone + H2O <=> (3R)-6-Hydroxy-3-isopropenyl-heptanoate (R06390, EC 3.1.1.83). Catalysed by epsilon-lactone hydrolase: J0663_02145.
- Phenylpropanoate => cis-3-(Carboxy-ethyl)-3,5-cyclo-hexadiene-1,2-diol. Phenylpropanoate + Oxygen + NADH + H+ <=> cis-3-(Carboxy-ethyl)-3,5-cyclo-hexadiene-1,2-diol + NAD+ (R06782, EC 1.14.12.19). Catalysed by 3-phenylpropionate/trans-cinnamate dioxygenase ferredoxin reductase component: J0663_15635, J0663_25880, J0663_26740, J0663_30995; 3-phenylpropionate/trans-cinnamate dioxygenase ferredoxin component: J0663_00715, J0663_26735, J0663_31000.
- 1-Hydroxymethylnaphthalene => 1-Naphthaldehyde. 1-Hydroxymethylnaphthalene + NAD+ <=> 1-Naphthaldehyde + NADH + H+ (R06917, EC 1.1.1.1). Catalysed by S-(hydroxymethyl)glutathione dehydrogenase / alcohol dehydrogenase: J0663_23825; alcohol dehydrogenase, propanol-preferring: J0663_03195, J0663_24440, adhP (J0663_24445), J0663_26315.
- (2-Naphthyl)methanol => 2-Naphthaldehyde. (2-Naphthyl)methanol + NAD+ <=> 2-Naphthaldehyde + NADH + H+ (R06927, EC 1.1.1.1). Catalysed by S-(hydroxymethyl)glutathione dehydrogenase / alcohol dehydrogenase: J0663_23825; alcohol dehydrogenase, propanol-preferring: J0663_03195, J0663_24440, adhP, J0663_26315.
- 2-Bromomaleylacetate => 2-Maleylacetate. 2-Bromomaleylacetate + NADH + H+ <=> 2-Maleylacetate + NAD+ + Bromide (R07781, EC 1.3.1.32). Catalysed by maleylacetate reductase: J0663_26295.
